One subsystem of AGORA2 Enterococcus faecalis SF21520, a genome-scale metabolic model of Enterococcus faecalis SF21520, version 2.01: 5 reactions and 5 genes.

reaction | equation | compartment | EC | gene rule | PMID
Hydroxymethylglutaryl CoA synthase | CoA + H+ + Hydroxymethylglutaryl-CoA ⇌ Acetoacetyl-CoA + Acetyl-CoA + H2O | cytosol | 2.3.3.10 | WQ3_RS11155 | -
Mevalonate Kinase (ATP) Cytosol | ATP + (R)-mevalonate → (R)-5-phosphonatomevalonate(3-) + ADP + H+ | cytosol | - | WQ3_RS08845 | -
Phosphomevalonate Kinase, Cytosol | (R)-5-phosphonatomevalonate(3-) + ATP → (R)-5-Diphosphomevalonate + ADP | cytosol | - | WQ3_RS08835 | -
Diphosphomevalonate Decarboxylase, Cytosol | (R)-5-Diphosphomevalonate + ATP → ADP + CO2 + Isopentenyl diphosphate + phosphate | cytosol | - | WQ3_RS08840 | -
Isopentenyl-Diphosphate D-Isomerase | Isopentenyl diphosphate ⇌ Dimethylallyl diphosphate | cytosol | 5.3.3.2 | WQ3_RS08830 | -

Subsystem: Squalene and cholesterol synthesis